Pyrimidine metabolism in an organism or community that the file does not name
Subsystem of SRR9206185.asm1 (Gibbons-Lab/2021_microbiome_course_data), a genome-scale metabolic model of an organism or community that the file does not name. It holds 20 reactions and 7 genes.
The model file names no subsystems; reactions are grouped by the subsystem or pathway that their identifiers have in BiGG, VMH, KEGG or MetaCyc, so a group may be only a fragment of its pathway.

1. DATP:cytidine 5'-phosphotransferase (DATCY), EC 2.7.1.48
   Cytidine + DATP -> CMP + DADP + H+  (cytosol)
   Genes: k141_28_12

2. DATP:uridine 5'-phosphotransferase (DATUP), EC 2.7.1.48
   DATP + Uridine -> DADP + H+ + UMP  (cytosol)
   Genes: k141_28_12

3. DCMP deaminase (DCMPDA), EC 3.5.4.12
   DCMP + H2O + H+ -> DUMP + Ammonium  (cytosol)
   Genes: k141_131_77 or k141_33_38

4. DGTP:cytidine 5'-phosphotransferase (DGTCY), EC 2.7.1.48
   Cytidine + DGTP -> CMP + DGDP + H+  (cytosol)
   Genes: k141_28_12

5. DGTP:uridine 5'-phosphotransferase (DGTUP), EC 2.7.1.48
   DGTP + Uridine -> DGDP + H+ + UMP  (cytosol)
   Genes: k141_28_12

6. Dihydropyrimidinase (DHPD), EC 3.5.2.2
   5,6-dihydrouracil + H2O -> N-Carbamoyl-beta-alanine + H+  (cytosol)

7. Beta-ureidopropionase (BUPN), EC 3.5.1.6
   N-Carbamoyl-beta-alanine + H2O + 2 H+ -> Beta-Alanine + CO2 + Ammonium  (cytosol)
   Genes: k141_54_205

8. DTTP:cytidine 5'-phosphotransferase (DTTGY), EC 2.7.1.48
   Cytidine + DTTP -> CMP + DTDP + H+  (cytosol)
   Genes: k141_28_12

9. DTTP:uridine 5'-phosphotransferase (DTTUP), EC 2.7.1.48
   DTTP + Uridine -> DTDP + H+ + UMP  (cytosol)
   Genes: k141_28_12

10. RNTR3_2
   CTP + Reduced FMN -> DCTP + FMN C17H19N4O9P + H2O  (cytosol)
   Genes: k141_127_39

11. DCTP:cytidine 5'-phosphotransferase (DCTCP), EC 2.7.1.48
   Cytidine + DCTP -> CMP + DCDP + H+  (cytosol)
   Genes: k141_28_12

12. DCTP:uridine 5'-phosphotransferase (DCTUP), EC 2.7.1.48
   DCTP + Uridine -> DCDP + H+ + UMP  (cytosol)
   Genes: k141_28_12

13. RNTR4_2
   Reduced FMN + UTP -> DUTP + FMN C17H19N4O9P + H2O  (cytosol)
   Genes: k141_127_39

14. DUTP:cytidine 5'-phosphotransferase (DUTCP), EC 2.7.1.48
   Cytidine + DUTP <-> CMP + DUDP + H+  (cytosol)
   Genes: k141_28_12

15. DUTP:uridine 5'-phosphotransferase (DUTUP), EC 2.7.1.48
   DUTP + Uridine -> DUDP + H+ + UMP  (cytosol)
   Genes: k141_28_12

16. UTP:cytidine 5'-phosphotransferase (UTCY), EC 2.7.1.48
   Cytidine + UTP -> CMP + H+ + UDP  (cytosol)
   Genes: k141_28_12

17. UTP:uridine 5'-phosphotransferase (UTUP), EC 2.7.1.48
   Uridine + UTP -> H+ + UDP + UMP  (cytosol)
   Genes: k141_28_12

18. ITP:cytidine 5'-phosphotransferase (ITCY), EC 2.7.1.48
   Cytidine + ITP -> CMP + H+ + IDP  (cytosol)
   Genes: k141_108_80 or k141_28_12

19. Pyruvate kinase(5) (PYK5), EC 2.7.1.40
   H+ + IDP + Phosphoenolpyruvate -> ITP + Pyruvate  (cytosol)
   Genes: k141_130_83

20. Uridine kinase (ITP:Uridine) (URIK3), EC 2.7.1.48
   ITP + Uridine -> H+ + IDP + UMP  (cytosol)
   Genes: k141_108_80 or k141_28_12